AGORA2 Lactobacillus gasseri 224 1: genome-scale metabolic model of Lactobacillus gasseri 224 1 (version 2.01)
AGORA2 reconstructs the metabolism of human-associated microbes: drafts from KBase/ModelSEED refined with the DEMETER pipeline (Heinken et al. 2023, PMID 36658342).

The model has 930 reactions, 857 metabolites and 485 genes. Metabolites by compartment: cytoplasm 700, extracellular 157.
Reactions are grouped by the subsystem they have in other AGORA2 strains.

Subsystems (reactions, genes):
- Exchange/demand reaction: 173, 102
- Transport, extracellular: 151, 107
- Glycerophospholipid metabolism: 90, 12
- Fatty acid synthesis: 63, 1
- Cell wall biosynthesis: 62, 19
- Nucleotide interconversion: 50, 28
- Glycolysis/gluconeogenesis: 24, 29
- Ubiquinone and other terpenoid-quinone biosynthesis: 18, 2
- Peptide metabolism: 18, 2
- Starch and sucrose metabolism: 14, 5
- Pentose phosphate pathway: 13, 13
- Vitamin B12 metabolism: 12, 2
- Thiamine metabolism: 12, 4
- Pyruvate metabolism: 11, 11
- Aminosugar metabolism: 11, 15
- Pyrimidine synthesis: 11, 22
- Folate metabolism: 11, 7
- Terpenoid backbone biosynthesis: 10, 1
- Phenylalanine metabolism: 9, 2
- Galactose metabolism: 8, 11
- Fructose and mannose metabolism: 8, 5
- Plant polysaccharide degradation: 8, 3
- Bile acid metabolism: 8, 2
- CoA synthesis: 7, 6
- Purine synthesis: 7, 2
- Alanine and aspartate metabolism: 7, 7
- Glycine, serine, alanine, and threonine metabolism: 7, 8
- Respiration: 7, 9
- NAD metabolism: 7, 5
- Vitamin B6 metabolism: 6, 5
- Heme synthesis: 6, 0
- Vitamin B2 metabolism: 5, 7
- Lysine metabolism: 4, 1
- Arginine and proline metabolism: 4, 2
- Nucleotide salvage pathway: 4, 6
- Methionine and cysteine metabolism: 4, 4
- Glutathione metabolism: 4, 2
- Urea cycle: 4, 0
- Squalene and cholesterol synthesis: 4, 4
- Citric acid cycle: 4, 4
- Valine, leucine, and isoleucine metabolism: 4, 0
- Pentose and glucuronate interconversions: 3, 4
- Butanoate metabolism: 3, 3
- Drug metabolism: 3, 2
- Glutamate metabolism: 3, 4
- Benzoate degradation: 2, 2
- Fatty acid oxidation: 2, 0
- Purine catabolism: 2, 6
- Pyrimidine catabolism: 2, 2
- Cholesterol metabolism: 2, 1
- Nucleotide sugar metabolism: 2, 2
- tRNA Charging: 2, 1
- Reactions with no subsystem: 2, 0
- Propanoate metabolism: 2, 3
- Glyoxylate and dicarboxylate metabolism: 2, 2
- N-glycan degradation: 1, 0
- N-glycan metabolism: 1, 0
- Oxidative phosphorylation: 1, 1
- Lipopolysaccharide biosynthesis: 1, 1
- ROS detoxification: 1, 1
- Sulfur metabolism: 1, 2
- Tyrosine metabolism: 1, 1
- Unassigned: 1, 1